reductive glycine pathway of autotrophic CO2 fixation in an organism or community that the file does not name
Subsystem of SRR22360830_bin.22 (ParkinsonLab/Chicken_microbiome), a genome-scale metabolic model of an organism or community that the file does not name. It holds 4 reactions and 3 genes.
The model file names no subsystems; reactions are grouped by the subsystem or pathway that their identifiers have in BiGG, VMH, KEGG or MetaCyc, so a group may be only a fragment of its pathway.

1. ATP:acetate phosphotransferase, EC 2.7.2.1
   ATP + Acetate <=> ADP + Acetylphosphate  (cytosol)
   Genes: k141_40589_2253_3422

2. 5,10-methylenetetrahydrofolate:NADP+ oxidoreductase, EC 1.5.1.5
   NADP + 5-10-Methylenetetrahydrofolate <=> NADPH + 5-10-Methenyltetrahydrofolate  (cytosol)
   Genes: k141_93584_932_117

3. 5,10-Methenyltetrahydrofolate 5-hydrolase(decyclizing), EC 3.5.4.9
   H2O + 5-10-Methenyltetrahydrofolate <=> H+ + 10-Formyltetrahydrofolate  (cytosol)
   Genes: k141_93584_932_117

4. pyruvate ferredoxin oxidoreductase, EC 1.2.7.1
   H+ + CO2 + Acetyl-CoA + 2 Reducedferredoxin <=> Pyruvate + CoA + 2 Oxidizedferredoxin  (cytosol)
   Genes: k141_118703_21359_18108

Genes: k141_40589_2253_3422, k141_93584_932_117, k141_118703_21359_18108